Peptidoglycan biosynthesis in Teredinibacter turnerae (strain ATCC 39867 / T7901)
Subsystem of Path2Models BMID000000141274, a genome-scale metabolic model of Teredinibacter turnerae (strain ATCC 39867 / T7901). It holds 14 reactions and 10 genes.
The model assigns no subsystems; reactions are grouped by the KEGG pathway of their KEGG reaction, so a group may be only a fragment of its pathway. Arrows are two-way because the pipeline did not curate directions.

reaction | equation | compartment | EC | gene rule | PMID
MNXR5251_i: UDP-N-acetylmuramoyl-L-alanyl-D-glutamyl-meso-2,6-diaminoheptanedioate:D-alanyl-D-alanine ligase(ADP-forming) | H(+) + UDP-N-acetylmuramoyl-L-alanyl-D-glutamyl-6-carboxy-L-lysyl-D-alanyl-D-alanine + ADP + phosphate <-> UDP-N-acetylmuramoyl-L-alanyl-D-gamma-glutamyl-meso-2,6-diaminoheptanedioate(4-) + ATP + D-alanyl-D-alanine | intracellular | 6.3.2.10, 6.3.2.15 | TERTU_3053 | -
MNXR614_i: D-alanine:D-alanine ligase (ADP-forming) | H(+) + D-alanyl-D-alanine + ADP + phosphate <-> 2 D-alanine zwitterion + ATP | intracellular | 6.3.2.4 | TERTU_3047 | -
MNXR56012_i: UDP-N-acetylmuramoyl-L-alanyl-D-glutamyl-L-lysine:alanyl-D-alanine ligase (ADP-forming) | H(+) + ADP + UDP-N-acetyl-alpha-D-muramoyl-L-alanyl-gamma-D-glutamyl-L-lysyl-D-alanyl-D-alanine + phosphate <-> ATP + D-alanyl-D-alanine + UDP-N-acetylmuramoyl-L-alanyl-D-gamma-glutamyl-L-lysine(3-) | intracellular | 6.3.2.10 | TERTU_3053 | -
MNXR5186_i: UDP-N-acetylmuramoyl-L-alanyl-D-glutamate:(L)-meso-2,6-diaminoheptanedioate gamma-ligase (ADP-forming) | H(+) + UDP-N-acetylmuramoyl-L-alanyl-D-gamma-glutamyl-meso-2,6-diaminoheptanedioate(4-) + ADP + phosphate <-> ATP + meso-2,6-diaminopimelic acid dizwitterion + UDP-N-acetylmuramoyl-L-alanyl-D-glutamate(4-) | intracellular | 6.3.2.13 | TERTU_3054 | -
MNXR5205_i: UDP-N-acetylmuramoyl-L-alanine:D-glutamate ligase(ADP-forming) | H(+) + ADP + phosphate + UDP-N-acetylmuramoyl-L-alanyl-D-glutamate(4-) <-> UDP-N-acetylmuramoyl-L-alaninate(3-) + ATP + D-glutamate | intracellular | 6.3.2.9 | TERTU_3051 | -
MNXR55986_i: UDP-N-acetylmuramate:L-alanine ligase (ADP-forming) | H(+) + UDP-N-acetylmuramoyl-L-alaninate(3-) + ADP + phosphate <-> ATP + L-alanine zwitterion + UDP-N-acetyl-alpha-D-muramate | intracellular | 6.3.2.8 | TERTU_3048 | -
MNXR56251_i: UDP-N-acetylmuramate:NADP+ oxidoreductase | H(+) + NADH(2-) + UDP-N-acetyl-3-O-(1-carboxylatovinyl)-alpha-D-glucosamine <-> UDP-N-acetyl-alpha-D-muramate + NAD(+) | intracellular | 1.1.1.158 | TERTU_2461 | -
MNXR55988_i: UDP-N-acetylmuramate:NADP+ oxidoreductase | H(+) + UDP-N-acetyl-3-O-(1-carboxylatovinyl)-alpha-D-glucosamine + NADPH <-> NADP(+) + UDP-N-acetyl-alpha-D-muramate | intracellular | 1.1.1.158 | TERTU_2461 | -
MNXR56541_i: undecaprenyl-diphosphate phosphohydrolase | H2O + Undecaprenyl diphosphate <-> H(+) + ditrans,octacis-undecaprenyl phosphate + phosphate | intracellular | 3.6.1.27 | TERTU_1199 | -
MNXR59903_i: UDPMurAc(oyl-L-Ala-D-gamma-Glu-L-Lys-D-Ala-D-Ala):undecaprenyl-phosphate phospho-N-acetylmuramoyl-pentapeptide-transferase | undecaprenyldiphosphonato-N-acetylmuramoyl-L-alanyl-D-gamma-glutamyl-L-lysyl-D-alanyl-D-alanine + UMP(2-) <-> UDP-N-acetyl-alpha-D-muramoyl-L-alanyl-gamma-D-glutamyl-L-lysyl-D-alanyl-D-alanine + ditrans,octacis-undecaprenyl phosphate | intracellular | 2.7.8.13 | TERTU_3052 | -
MNXR36199_i: UDP-N-acetylmuramoyl-L-alanyl-gamma-D-glutamyl-meso-2,6-diaminopimeloyl-D-alanyl-D-alanine:undecaprenyl-phosphate phospho-N-acetylmuramoyl-pentapeptide-transferase | UDP-N-acetylmuramoyl-L-alanyl-D-glutamyl-6-carboxy-L-lysyl-D-alanyl-D-alanine + ditrans,octacis-undecaprenyl phosphate <-> N-acetylmuramoyl-L-alanyl-D-glutamyl-meso-2,6-diaminopimelyl-D-alanyl-D-alanine-diphosphoundecaprenol + UMP(2-) | intracellular | 2.7.8.13 | TERTU_3052 | -
MNXR55985_i: UDP-N-acetyl-D-glucosamine:undecaprenyl-diphospho-N-acetylmuramoyl-L-alanyl-gamma-D-glutamyl-meso-2,6-diaminopimeloyl-D-alanyl-D-alanine 4-beta-N-acetylglucosaminlytransferase | H(+) + N-acetylmuramoyl-L-alanyl-D-glutamyl-meso-2,6-diaminopimelyl-D-alanyl-D-alanine-diphosphoundecaprenyl-N-acetylglucosamine + UDP <-> N-acetylmuramoyl-L-alanyl-D-glutamyl-meso-2,6-diaminopimelyl-D-alanyl-D-alanine-diphosphoundecaprenol + UDP-N-acetyl-alpha-D-glucosamine(2-) | intracellular | 2.4.1.227 | TERTU_3049 | -
MNXR55980_i: Phosphoenolpyruvate:UDP-N-acetyl-D-glucosamine 1-carboxyvinyl-transferase | UDP-N-acetyl-alpha-D-glucosamine(2-) + phosphoenolpyruvate <-> UDP-N-acetyl-3-O-(1-carboxylatovinyl)-alpha-D-glucosamine + phosphate | intracellular | 2.5.1.7 | TERTU_3811 | -
MNXR55984_i: UDP-N-acetyl-D-glucosamine:N-acetyl-alpha-D-muramyl(oyl-L-Ala-gamma-D-Glu-L-Lys-D-Ala-D-Ala)-diphosphoundecaprenol 4-beta-N-acetylglucosaminlytransferase | H(+) + undecaprenyldiphosphonato-N-acetyl-(N-acetylglucosaminyl)muramoyl-L-alanyl-gamma-D-glutamyl-L-lysyl-D-alanyl-D-alanine + UDP <-> undecaprenyldiphosphonato-N-acetylmuramoyl-L-alanyl-D-gamma-glutamyl-L-lysyl-D-alanyl-D-alanine + UDP-N-acetyl-alpha-D-glucosamine(2-) | intracellular | 2.4.1.227 | TERTU_3049 | -

Genes: TERTU_3053, TERTU_3054, TERTU_3048, TERTU_3051, TERTU_3047, TERTU_3811, TERTU_2461, TERTU_1199, TERTU_3049, TERTU_3052